Leptolyngbya_sp.O-77 (paromita98/RECONSTRUCTION-OF-GENOME-SCALE-METABOLIC-MODEL): L-leucine degradation III
Organism: an organism or community that the file does not name
21 reactions and 2 genes.

1. Ethanol:NAD+ oxidoreductase (rxn00543_c0), EC 1.1.1.1
   NAD + Ethanol <=> H+ + NADH + Acetaldehyde  (cytosol)
   Genes: NZ_AP017367_1_4647411_4644808
   KEGG R00754; MetaNetX MNXR95725

2. Glycerol:NAD+ oxidoreductase (rxn00763_c0), EC 1.1.1.1
   NAD + Glycerol <=> H+ + NADH + D-Glyceraldehyde  (cytosol)
   Genes: NZ_AP017367_1_4647411_4644808
   KEGG R01036; MetaNetX MNXR95709

3. L-Leucine:2-oxoglutarate aminotransferase (rxn00806_c0), EC 2.6.1.42
   2-Oxoglutarate + L-Leucine <=> L-Glutamate + 4MOP  (cytosol)
   Genes: NZ_AP017367_1_1129919_1129038
   KEGG R01090; MetaNetX MNXR96229

4. L-Valine:2-oxoglutarate aminotransferase (rxn00903_c0), EC 2.6.1.42
   2-Oxoglutarate + L-Valine <=> L-Glutamate + 3-Methyl-2-oxobutanoate  (cytosol)
   Genes: NZ_AP017367_1_1129919_1129038
   KEGG R01214; MetaNetX MNXR96230

5. L-Isoleucine:2-oxoglutarate aminotransferase (rxn01575_c0), EC 2.6.1.42
   2-Oxoglutarate + L-Isoleucine <=> L-Glutamate + 3MOP  (cytosol)
   Genes: NZ_AP017367_1_1129919_1129038
   KEGG R02199; MetaNetX MNXR96228

6. (3S)-3-Methyl-2-oxopentanoate carboxy-lyase (rxn02748_c0), EC 4.1.1.72
   H+ + 3MOP => CO2 + 2-Methylbutanal  (cytosol)
   KEGG R03894; MetaNetX MNXR94925

7. Retinol:NAD+ oxidoreductase (rxn01530_c0), EC 1.1.1.1
   NAD + Retinol <=> H+ + NADH + Retinal  (cytosol)
   Genes: NZ_AP017367_1_4647411_4644808
   KEGG R02124; MetaNetX MNXR103439

8. Propane-1,3-diol:NAD+ 1-oxidoreductase (rxn01710_c0), EC 1.1.1.1
   H+ + NADH + Propanal <=> NAD + Optal  (cytosol)
   Genes: NZ_AP017367_1_4647411_4644808
   KEGG R02377; MetaNetX MNXR95727

9. Phenylethylalcohol:NAD+ oxidoreductase (rxn01902_c0), EC 1.1.1.1
   NAD + 2-phenylethanol <=> H+ + NADH + alpha-Tolualdehyde  (cytosol)
   Genes: NZ_AP017367_1_4647411_4644808
   KEGG R02611; MetaNetX MNXR95722

10. 4-Hydroxyphenylethanol:NAD+ oxidoreductase (rxn02996_c0), EC 1.1.1.1
   NAD + Tyrosol <=> H+ + NADH + 4-Hydroxyphenylacetaldehyde  (cytosol)
   Genes: NZ_AP017367_1_4647411_4644808
   KEGG R04304; MetaNetX MNXR108795

11. rxn03282 (rxn03282_c0), EC 1.1.1.1
   NAD + 5beta-Cholestane-3alpha,7alpha,26-triol <=> H+ + NADH + 3alpha,7alpha-Dihydroxy-5beta-cholestan-26-al  (cytosol)
   Genes: NZ_AP017367_1_4647411_4644808
   KEGG R04805; MetaNetX MNXR109129

12. 3,4-Dihydroxyphenylethyleneglycol:NAD+ oxidoreductase (rxn03333_c0), EC 1.1.1.1
   NAD + 3,4-Dihydroxyphenylethyleneglycol <=> H+ + NADH + 3,4-Dihydroxymandelaldehyde  (cytosol)
   Genes: NZ_AP017367_1_4647411_4644808
   KEGG R04880; MetaNetX MNXR94833

13. 3-Methylbutanol:NAD(P) oxidoreductase (rxn03955_c0), EC 1.1.1.1
   NAD + Isoamyl alcohol <=> H+ + NADH + 3-Methylbutanal  (cytosol)
   Genes: NZ_AP017367_1_4647411_4644808
   MetaNetX MNXR95720

14. 1-hydroxymethylnaphthalene:NAD+ oxidoreductase (rxn04726_c0), EC 1.1.1.1
   NAD + 1-Naphthalenemethanol <=> H+ + NADH + 1-Naphthaldehyde  (cytosol)
   Genes: NZ_AP017367_1_4647411_4644808
   KEGG R06917; MetaNetX MNXR110642

15. (2-naphthyl)methanol:NAD+ oxidoreductase (rxn04736_c0), EC 1.1.1.1
   NAD + (2-Naphthyl)methanol <=> H+ + NADH + 2-Naphthaldehyde  (cytosol)
   Genes: NZ_AP017367_1_4647411_4644808
   KEGG R06927; MetaNetX MNXR110652

16. Trichloroethanol:NAD+ oxidoreductase (rxn04908_c0), EC 1.1.1.1
   H+ + NADH + Chloral hydrate => H2O + NAD + Trichloroethanol  (cytosol)
   Genes: NZ_AP017367_1_4647411_4644808
   KEGG R07105; MetaNetX MNXR110813

17. alcophosphamide:NAD+ oxidoreductase (rxn11809_c0), EC 1.1.1.1
   H+ + NADH + Aldophosphamide <=> NAD + Alcophosphamide  (cytosol)
   Genes: NZ_AP017367_1_4647411_4644808
   KEGG R08281; MetaNetX MNXR111836

18. 2-phenyl-1,3-propanediol monocarbamate:NAD+ oxidoreductase (rxn11834_c0), EC 1.1.1.1
   NAD + 2-Phenyl-1,3-propanediol monocarbamate <=> H+ + NADH + 3-Carbamoyl-2-phenylpropionaldehyde  (cytosol)
   Genes: NZ_AP017367_1_4647411_4644808
   KEGG R08306; MetaNetX MNXR111858

19. 4-hydroxy-5-phenyltetrahydro-1,3-oxazin-2-one:NAD+ oxidoreductase (rxn11838_c0), EC 1.1.1.1
   NAD + 4-Hydroxy-5-phenyltetrahydro-1,3-oxazin-2-one <=> H+ + NADH + 5-Phenyl-1,3-oxazinane-2,4-dione  (cytosol)
   Genes: NZ_AP017367_1_4647411_4644808
   KEGG R08310; MetaNetX MNXR111862

20. trans-3-Chloro-2-propene-1-ol:NAD+ oxidoreductase (rxn14054_c0), EC 1.1.1.1
   NAD + trans-3-Chloro-2-propene-1-ol <=> H+ + NADH + 3-Chloroallyl aldehyde  (cytosol)
   Genes: NZ_AP017367_1_4647411_4644808
   KEGG R05233; MetaNetX MNXR109409

21. cis-3-Chloro-2-propene-1-ol:NAD+ oxidoreductase (rxn14089_c0), EC 1.1.1.1
   NAD + cis-3-Chloro-2-propene-1-ol <=> H+ + NADH + cis-3-Chloroallyl aldehyde  (cytosol)
   Genes: NZ_AP017367_1_4647411_4644808
   KEGG R05234; MetaNetX MNXR109410